SRR9205884.asm1 (Gibbons-Lab/2021_microbiome_course_data): Glycine and Serine Metabolism
Organism: an organism or community that the file does not name
14 reactions and 18 genes.
The model file names no subsystems; reactions are grouped by the subsystem or pathway that their identifiers have in BiGG, VMH, KEGG or MetaCyc, so a group may be only a fragment of its pathway.

1. (S)-alpha-hydroxyglutarate dehydrogenase (AHGDx), EC 1.1.1.272, 1.1.1.399
   (S)-2-Hydroxyglutarate + NAD+ <=> 2-Oxoglutarate + H+ + NADH  (cytosol)
   Genes: k141_19_129
   MetaNetX MNXR95630

2. D-serine dehydrogenase (DSERDHr)
   NADP+ + D-Serine <=> 2-Aminomalonate semialdehyde + H+ + NADPH  (cytosol)
   Genes: k141_62_98
   Rhea 30107, 30108; MetaNetX MNXR97797

3. L-serine dehydrogenase (LSERDHr), EC 1.1.1.276
   NADP+ + L-Serine <=> 2-Aminomalonate semialdehyde + H+ + NADPH  (cytosol)
   Genes: k141_62_98
   Rhea 21596, 21597; KEGG R06126; MetaNetX MNXR101242

4. Glycerate kinase (GLYCK2), EC 2.7.1.165, 2.7.1.31
   ATP + (R)-Glycerate => D-Glycerate 2-phosphate + ADP + H+  (cytosol)
   Rhea 27377, 27378; KEGG R08572; MetaNetX MNXR100329

5. Homoserine dehydrogenase  NADH   irreversible (HSDxi), EC 1.1.1.3
   L-Aspartate 4-semialdehyde + H+ + NADH => L-Homoserine + NAD+  (cytosol)
   Genes: k141_50_134
   Rhea 15757, 15758; KEGG R01773; MetaNetX MNXR100735

6. Phosphoglycerate dehydrogenase (PGCD), EC 1.1.1.95
   3-Phospho-D-glycerate + NAD+ => 3-Phosphohydroxypyruvate + H+ + NADH  (cytosol)
   Genes: k141_18_58 or k141_19_129 or k141_19_254 or k141_43_51
   Rhea 12641, 12642; KEGG R01513; MetaNetX MNXR102527

7. Phosphoserine transaminase (PSERT), EC 2.6.1.52
   3-Phosphohydroxypyruvate + L-Glutamate => 2-Oxoglutarate + O-Phospho-L-serine  (cytosol)
   Genes: k141_19_253 or k141_63_194
   Rhea 14329, 14330; KEGG R04173; MetaNetX MNXR103225

8. Phosphoserine phosphatase (L-serine) (PSP_L), EC 3.1.3.3
   H2O + O-Phospho-L-serine => Phosphate + L-Serine  (cytosol)
   Genes: k141_10_60
   Rhea 21208, 21209; KEGG R00582; MetaNetX MNXR103260

9. Glycine hydroxymethyltransferase, reversible (GHMT2r), EC 2.1.2.1
   L-Serine + 5,6,7,8-Tetrahydrofolate <=> Glycine + H2O + 5,10-Methylenetetrahydrofolate  (cytosol)
   Genes: k141_25_90 or k141_49_205
   Rhea 15481, 15482; KEGG R00945; MetaNetX MNXR100142

10. Glycine C-acetyltransferase (GLYAT), EC 2.3.1.29, 2.3.1.37
   Acetyl-CoA + Glycine <=> L-2-Amino-3-oxobutanoate + CoA  (cytosol)
   Genes: k141_49_109 or k141_70_160
   Rhea 20736, 20737; KEGG R00371; MetaNetX MNXR100313

11. L-serine deaminase (SERD_L), EC 4.3.1.15, 4.3.1.17, 4.3.1.19
   L-Serine => Ammonium + Pyruvate  (cytosol)
   Genes: k141_25_296
   Rhea 19169, 19170; KEGG R00220, R00223; MetaNetX MNXR104339

12. Phospho-L-serine phosphatase (periplasmic) (PSP_Lpp), EC 3.1.3.3
   H2O + O-Phospho-L-serine => Phosphate + L-Serine  (periplasm)
   Genes: k141_22_8
   Rhea 21208, 21209; KEGG R00582; MetaNetX MNXR103260

13. D-serine deaminase (SERD_D), EC 4.3.1.18
   D-Serine => Ammonium + Pyruvate  (cytosol)
   Genes: k141_25_296
   Rhea 13977, 13978; KEGG R00221; MetaNetX MNXR104338

14. L-threonine dehydrogenase (THRD), EC 1.1.1.103
   NAD+ + L-Threonine => L-2-Amino-3-oxobutanoate + H+ + NADH  (cytosol)
   Genes: k141_25_277 or k141_38_21 or k141_49_108
   Rhea 13161, 13162; KEGG R01465; MetaNetX MNXR103402